One subsystem of iSS1393 (opencobra/cobratoolbox), a genome-scale metabolic model of Mus musculus: 3 reactions and 2 genes.

1. adenine phosphoribosyltransferase, EC 2.4.2.7, 2.4.2.8
   Adenine + 5-Phospho-alpha-D-ribose 1-diphosphate => AMP + Diphosphate  (cytosol)
   Genes: Aprt

2. guanine phosphoribosyltransferase, EC 2.4.2.22, 2.4.2.7, 2.4.2.8
   5-Phospho-alpha-D-ribose 1-diphosphate + Guanine => Diphosphate + GMP  (cytosol)
   Genes: Hprt1

3. hypoxanthine phosphoribosyltransferase (Hypoxanthine), EC 2.4.2.8
   5-Phospho-alpha-D-ribose 1-diphosphate + Hypoxanthine => Diphosphate + IMP  (cytosol)
   Genes: Hprt1

Genes: Aprt, Hprt1

Subsystem: Salvage Pathway